One subsystem of model_tgondii_dss (BioSystemsUM/merlinv4_paper), a genome-scale metabolic model of Toxoplasma gondii ME49: 215 reactions and 191 genes (part 2 of 2).

reaction | equation | compartment | EC | gene rule | PMID
D-Glucose 1-phosphate <=> D-Glucose 6-phosphate | D-Glucose 1-phosphate <-> D-Glucose 6-phosphate | inside | 5.4.2.2, 5.4.2.5 | GPM2 [TGME49_318580] | -
ATP + D-Glucose <=> ADP + D-Glucose 6-phosphate | ATP + D-Glucose <-> D-Glucose 6-phosphate + ADP | inside | 2.7.1.2, 2.7.1.1 | TGME49_265450 | -
D-Glucose 6-phosphate <=> D-Fructose 6-phosphate | D-Glucose 6-phosphate <-> D-Fructose 6-phosphate | inside | 5.3.1.9 | GPI [TGME49_283780] | -
ATP + D-Fructose <=> ADP + D-Fructose 6-phosphate | ATP + D-Fructose <-> ADP + D-Fructose 6-phosphate | inside | 2.7.1.1, 2.7.1.4 | TGME49_265450 | -
6-Hydroxyprotopine <=> Dihydrosanguinarine + 2 H2O | 6-Hydroxyprotopine <-> 2 H2O + Dihydrosanguinarine | inside | - | - | -
(2S,3S)-3-Hydroxy-2-methylbutanoyl-CoA <=> 2-Methylbut-2-enoyl-CoA + H2O | (2S,3S)-3-Hydroxy-2-methylbutanoyl-CoA <-> H2O + 2-Methylbut-2-enoyl-CoA | inside | 4.2.1.17 | TGME49_317705 or TGME49_242390 | -
2,4-Dihydroxycinnamoyl-CoA <=> Umbelliferone + CoA | 2,4-Dihydroxycinnamoyl-CoA <-> Umbelliferone + CoA | inside | - | - | -
(S)-2,3,4,5-Tetrahydropyridine-2-carboxylate + H2O <=> L-2-Aminoadipate 6-semialdehyde | H2O + (S)-2,3,4,5-Tetrahydropyridine-2-carboxylate <-> L-2-Aminoadipate 6-semialdehyde | inside | 1.2.1.31, 1.4.1.18 | - | -
3-Hydroxy-OPC4-CoA <=> trans-2-Enoyl-OPC4-CoA + H2O | 3-Hydroxy-OPC4-CoA <-> H2O + trans-2-Enoyl-OPC4-CoA | inside | 4.2.1.74, 4.2.1.17 | TGME49_317705 or TGME49_242390 | -
OPC4-CoA + FAD <=> trans-2-Enoyl-OPC4-CoA + FADH2 | FAD + OPC4-CoA <-> FADH2 + trans-2-Enoyl-OPC4-CoA | inside | 1.3.3.6 | TGME49_247500 or TGME49_315480 | -
(E)-Phenylacetaldoxime <=> (Z)-Phenylacetaldehyde oxime | (E)-Phenylacetaldoxime <-> (Z)-Phenylacetaldehyde oxime | inside | 1.14.14.44 | - | -
3-Hydroxy-OPC8-CoA <=> trans-2-Enoyl-OPC8-CoA + H2O | 3-Hydroxy-OPC8-CoA <-> H2O + trans-2-Enoyl-OPC8-CoA | inside | 4.2.1.74, 4.2.1.17 | TGME49_317705 or TGME49_242390 | -
OPC8-CoA + FAD <=> trans-2-Enoyl-OPC8-CoA + FADH2 | OPC8-CoA + FAD <-> trans-2-Enoyl-OPC8-CoA + FADH2 | inside | 1.3.3.6 | TGME49_315480 or TGME49_247500 | -
(1R,6R)-1,4,5,5a,6,9-Hexahydrophenazine-1,6-dicarboxylate + Oxygen <=> (1R,10aS)-1,4,10,10a-Tetrahydrophenazine-1-carboxylate + Hydrogen peroxide + CO2 | Oxygen + (1R,6R)-1,4,5,5a,6,9-Hexahydrophenazine-1,6-dicarboxylate <-> (1R,10aS)-1,4,10,10a-Tetrahydrophenazine-1-carboxylate + Hydrogen peroxide + CO2 | inside | - | - | -
(1R,10aS)-1,4,10,10a-Tetrahydrophenazine-1-carboxylate <=> (1R)-1,4,5,10-Tetrahydrophenazine-1-carboxylate | (1R,10aS)-1,4,10,10a-Tetrahydrophenazine-1-carboxylate <-> (1R)-1,4,5,10-Tetrahydrophenazine-1-carboxylate | inside | - | - | -
(1R)-1,4,5,10-Tetrahydrophenazine-1-carboxylate + Oxygen <=> 5,10-Dihydrophenazine + Hydrogen peroxide + CO2 | Oxygen + (1R)-1,4,5,10-Tetrahydrophenazine-1-carboxylate <-> 5,10-Dihydrophenazine + Hydrogen peroxide + CO2 | inside | - | - | -
5,10-Dihydrophenazine + Oxygen <=> Phenazine + Hydrogen peroxide | Oxygen + 5,10-Dihydrophenazine <-> Phenazine + Hydrogen peroxide | inside | - | - | -
1D-myo-Inositol 3-phosphate + H2O <=> myo-Inositol + Orthophosphate | H2O + 1D-myo-Inositol 3-phosphate <-> myo-Inositol + Orthophosphate | inside | 3.1.3.25 | TGME49_222970 | -
(E)-2-Methylpropanal oxime <=> (Z)-2-Methylpropanal oxime | (E)-2-Methylpropanal oxime <-> (Z)-2-Methylpropanal oxime | inside | 1.14.14.41 | - | -
all-trans-Nonaprenyl diphosphate + 4-Hydroxybenzoate <=> Diphosphate + 3-Nonaprenyl-4-hydroxybenzoate | 4-Hydroxybenzoate + all-trans-Nonaprenyl diphosphate <-> Diphosphate + 3-Nonaprenyl-4-hydroxybenzoate | inside | 2.5.1.39 | TGME49_259130 | -
Strictosidine aglycone <=> Dialdehyde | Strictosidine aglycone <-> Dialdehyde | inside | - | - | -
Dialdehyde + H+ <=> 4,21-Dehydrocorynantheine aldehyde + H2O | H+ + Dialdehyde <-> H2O + 4,21-Dehydrocorynantheine aldehyde | inside | - | - | -
4,21-Dehydrocorynantheine aldehyde <=> 4,21-Dehydrogeissoschizine | 4,21-Dehydrocorynantheine aldehyde <-> 4,21-Dehydrogeissoschizine | inside | - | - | -
4,21-Dehydrogeissoschizine <=> Cathenamine | 4,21-Dehydrogeissoschizine <-> Cathenamine | inside | - | - | -
1,6,6-Trimethyl-2,7-dioxabicyclo[3.2.2]nonan-3-one <=> 4,5-Dihydro-5,5-dimethyl-4-(3-oxobutyl)furan-2(3H)-one | 1,6,6-Trimethyl-2,7-dioxabicyclo[3.2.2]nonan-3-one <-> 4,5-Dihydro-5,5-dimethyl-4-(3-oxobutyl)furan-2(3H)-one | inside | - | - | -
2-Phospho-4-(cytidine 5'-diphospho)-2-C-methyl-D-erythritol <=> 2-C-Methyl-D-erythritol 2,4-cyclodiphosphate + CMP | 2-Phospho-4-(cytidine 5'-diphospho)-2-C-methyl-D-erythritol <-> CMP + 2-C-Methyl-D-erythritol 2,4-cyclodiphosphate | inside | 4.6.1.12 | TGME49_255690 | -
2-C-Methyl-D-erythritol 2,4-cyclodiphosphate + 2 Reduced ferredoxin <=> 1-Hydroxy-2-methyl-2-butenyl 4-diphosphate + H2O + 2 Oxidized ferredoxin | 2 Reduced ferredoxin + 2-C-Methyl-D-erythritol 2,4-cyclodiphosphate <-> H2O + 2 Oxidized ferredoxin + 1-Hydroxy-2-methyl-2-butenyl 4-diphosphate | inside | 1.17.7.1 | TGME49_262430 | -
Dimethylallyl diphosphate + 2 Oxidized ferredoxin + H2O <=> 1-Hydroxy-2-methyl-2-butenyl 4-diphosphate + 2 Reduced ferredoxin + 2 H+ | H2O + 2 Oxidized ferredoxin + Dimethylallyl diphosphate <-> 2 H+ + 2 Reduced ferredoxin + 1-Hydroxy-2-methyl-2-butenyl 4-diphosphate | inside | 1.17.7.4 | TGME49_227420 | -
1-Hydroxy-2-methyl-2-butenyl 4-diphosphate + 2 Reduced ferredoxin + 2 H+ <=> Isopentenyl diphosphate + 2 Oxidized ferredoxin + H2O | 2 H+ + 2 Reduced ferredoxin + 1-Hydroxy-2-methyl-2-butenyl 4-diphosphate <-> H2O + 2 Oxidized ferredoxin + Isopentenyl diphosphate | inside | 1.17.7.4 | TGME49_227420 | -
Geranyl diphosphate + Isopentenyl diphosphate <=> Diphosphate + trans,trans-Farnesyl diphosphate | Isopentenyl diphosphate + Geranyl diphosphate <-> Diphosphate + trans,trans-Farnesyl diphosphate | inside | 2.5.1.10 | TGME49_224490 | -
Heme + H2O + trans,trans-Farnesyl diphosphate <=> Heme O + Diphosphate | H2O + Heme + trans,trans-Farnesyl diphosphate <-> Diphosphate + Heme O | inside | 2.5.1.141 | TGME49_206310 | -
trans,trans-Farnesyl diphosphate + Protein-cysteine <=> S-Farnesyl protein + Diphosphate | Protein-cysteine + trans,trans-Farnesyl diphosphate <-> Diphosphate + S-Farnesyl protein | inside | 2.5.1.58 | TGME49_200370 | -
Dimethylallyl diphosphate + Isopentenyl diphosphate <=> Diphosphate + Geranyl diphosphate | Dimethylallyl diphosphate + Isopentenyl diphosphate <-> Diphosphate + Geranyl diphosphate | inside | 2.5.1.1 | TGME49_224490 | -
Isocitrate + NADP+ <=> Oxalosuccinate + NADPH + H+ | NADP+ + Isocitrate <-> H+ + Oxalosuccinate + NADPH | inside | 1.1.1.42 | TGME49_313140 or TGME49_266760 | -
Oxalosuccinate <=> 2-Oxoglutarate + CO2 | Oxalosuccinate <-> 2-Oxoglutarate + CO2 | inside | 1.1.1.42 | TGME49_313140 or TGME49_266760 | -
2-Oxoglutarate + CoA + NAD+ <=> Succinyl-CoA + CO2 + NADH + H+ | NAD+ + 2-Oxoglutarate + CoA <-> H+ + NADH + Succinyl-CoA + CO2 | inside | 1.2.4.2, 2.3.1.61, 1.8.1.4 | PDHE3II [TGME49_206470] or TGME49_219550 or TGME49_244200 or PDHE3I [TGME49_305980] | -
Succinyl-CoA + Glycine <=> 5-Aminolevulinate + CoA + CO2 | Glycine + Succinyl-CoA <-> 5-Aminolevulinate + CO2 + CoA | inside | 2.3.1.37 | TGME49_258690 | -
2 5-Aminolevulinate <=> Porphobilinogen + 2 H2O | 2 5-Aminolevulinate <-> 2 H2O + Porphobilinogen | inside | 4.2.1.24 | PBGS [TGME49_253900] | -
4 Porphobilinogen + H2O <=> Hydroxymethylbilane + 4 Ammonia | H2O + 4 Porphobilinogen <-> 4 Ammonia + Hydroxymethylbilane | inside | 2.5.1.61 | TGME49_271420 | -
Hydroxymethylbilane <=> Uroporphyrinogen I + H2O | Hydroxymethylbilane <-> H2O + Uroporphyrinogen I | inside | - | - | -
Uroporphyrinogen I <=> Coproporphyrinogen I + 4 CO2 | Uroporphyrinogen I <-> 4 CO2 + Coproporphyrinogen I | inside | 4.1.1.37 | TGME49_289940 | -
Hydroxymethylbilane <=> Uroporphyrinogen III + H2O | Hydroxymethylbilane <-> H2O + Uroporphyrinogen III | inside | 4.2.1.75 | TGME49_264200 | -
Uroporphyrinogen III <=> Coproporphyrinogen III + 4 CO2 | Uroporphyrinogen III <-> 4 CO2 + Coproporphyrinogen III | inside | 4.1.1.37 | TGME49_289940 | -
Coproporphyrinogen III + Oxygen <=> Protoporphyrinogen IX + 2 CO2 + 2 H2O | Oxygen + Coproporphyrinogen III <-> 2 H2O + Protoporphyrinogen IX + 2 CO2 | inside | 1.3.3.3 | TGME49_223020 | -
ATP + Succinate + CoA <=> ADP + Orthophosphate + Succinyl-CoA | ATP + Succinate + CoA <-> ADP + Orthophosphate + Succinyl-CoA | inside | 6.2.1.5 | TGME49_309752 and SCSA [TGME49_290600] | -
all-trans-Polyprenyl diphosphate + 4-Hydroxybenzoate <=> 4-Hydroxy-3-polyprenylbenzoate + Diphosphate | 4-Hydroxybenzoate + all-trans-Polyprenyl diphosphate <-> Diphosphate + 4-Hydroxy-3-polyprenylbenzoate | inside | 2.5.1.39 | TGME49_259130 | -
Chanoclavine-I aldehyde + H+ <=> 6,8-Dimethyl-6,7,8,9-tetradehydroergoline + H2O | H+ + Chanoclavine-I aldehyde <-> H2O + 6,8-Dimethyl-6,7,8,9-tetradehydroergoline | inside | - | - | -
(5aS)-5,5a-Dihydrophenazine-1,6-dicarboxylate <=> 5,10-Dihydrophenazine-1,6-dicarboxylate | (5aS)-5,5a-Dihydrophenazine-1,6-dicarboxylate <-> 5,10-Dihydrophenazine-1,6-dicarboxylate | inside | - | - | -
5,10-Dihydrophenazine-1,6-dicarboxylate + Oxygen <=> Phenazine-1,6-dicarboxylic acid + Hydrogen peroxide | Oxygen + 5,10-Dihydrophenazine-1,6-dicarboxylate <-> Phenazine-1,6-dicarboxylic acid + Hydrogen peroxide | inside | - | - | -
Maltodextrin + H2O <=> Maltose | H2O + Maltodextrin <-> Maltose | inside | 3.2.1.133, 3.2.1.2, 3.2.1.1 | TGME49_283490 | -
Starch <=> Dextrin + Maltose | Starch <-> Dextrin + Maltose | inside | 3.2.1.133, 3.2.1.2, 3.2.1.1 | TGME49_283490 | -
ATP + L-Homoserine <=> ADP + O-Phospho-L-homoserine | ATP + L-Homoserine <-> ADP + O-Phospho-L-homoserine | inside | 2.7.1.39 | TGME49_216640 | -
O-Phospho-L-homoserine + H2O <=> L-Threonine + Orthophosphate | H2O + O-Phospho-L-homoserine <-> L-Threonine + Orthophosphate | inside | 4.2.3.1 | TGME49_220840 | -
3-Hexenal + NADH + H+ <=> 3-Hexenol + NAD+ | H+ + NADH + 3-Hexenal <-> NAD+ + 3-Hexenol | inside | 1.1.1.1 | TGME49_311780 | -
Sucrose 6'-phosphate + H2O <=> Sucrose + Orthophosphate | H2O + Sucrose 6'-phosphate <-> Sucrose + Orthophosphate | inside | 3.1.3.24 | TGME49_217850 | -
5-O-(1-Carboxyvinyl)-3-phosphoshikimate <=> Chorismate + Orthophosphate | 5-O-(1-Carboxyvinyl)-3-phosphoshikimate <-> Chorismate + Orthophosphate | inside | 4.2.3.5 | TGME49_201380 | -
Isocitrate <=> cis-Aconitate + H2O | Isocitrate <-> H2O + cis-Aconitate | inside | 4.2.1.3 | TGME49_226730 | -
Citrate <=> cis-Aconitate + H2O | Citrate <-> H2O + cis-Aconitate | inside | 4.2.1.3 | TGME49_226730 | -
ATP + Riboflavin <=> ADP + FMN | Riboflavin + ATP <-> ADP + FMN | inside | 2.7.1.26 | TGME49_216740 | -
ATP + FMN <=> Diphosphate + FAD | ATP + FMN <-> Diphosphate + FAD | inside | 2.7.7.2 | TGME49_214280 | -
3-Hydroxy-OPC6-CoA <=> trans-2-Enoyl-OPC6-CoA + H2O | 3-Hydroxy-OPC6-CoA <-> H2O + trans-2-Enoyl-OPC6-CoA | inside | 4.2.1.74, 4.2.1.17 | TGME49_317705 or TGME49_242390 | -
OPC6-CoA + FAD <=> trans-2-Enoyl-OPC6-CoA + FADH2 | OPC6-CoA + FAD <-> trans-2-Enoyl-OPC6-CoA + FADH2 | inside | 1.3.3.6 | TGME49_247500 or TGME49_315480 | -
(10aS)-10,10a-Dihydrophenazine-1-carboxylate <=> 5,10-Dihydrophenazine-1-carboxylate | (10aS)-10,10a-Dihydrophenazine-1-carboxylate <-> 5,10-Dihydrophenazine-1-carboxylate | inside | - | - | -
5,10-Dihydrophenazine-1-carboxylate + Oxygen <=> Phenazine-1-carboxylate + Hydrogen peroxide | Oxygen + 5,10-Dihydrophenazine-1-carboxylate <-> Hydrogen peroxide + Phenazine-1-carboxylate | inside | - | - | -
(S)-Malate <=> Fumarate + H2O | (S)-Malate <-> H2O + Fumarate | inside | 4.2.1.2 | TGME49_267330 | -
1-(5'-Phosphoribosyl)-5-amino-4-(N-succinocarboxamide)-imidazole <=> Fumarate + 1-(5'-Phosphoribosyl)-5-amino-4-imidazolecarboxamide | 1-(5'-Phosphoribosyl)-5-amino-4-(N-succinocarboxamide)-imidazole <-> 1-(5'-Phosphoribosyl)-5-amino-4-imidazolecarboxamide + Fumarate | inside | 4.3.2.2 | TGME49_263190 | -
2 Hydrogen peroxide <=> Oxygen + 2 H2O | 2 Hydrogen peroxide <-> 2 H2O + Oxygen | inside | 1.11.1.21, 1.11.1.6 | TGME49_232250 | -
D-Glycerate + NAD+ <=> Hydroxypyruvate + NADH + H+ | D-Glycerate + NAD+ <-> H+ + NADH + Hydroxypyruvate | inside | 1.1.1.81, 1.1.1.29, 1.1.1.26 | TGME49_214760 | -
Phosphatidylcholine + H2O <=> 1-Acyl-sn-glycero-3-phosphocholine + (9Z,12Z,15Z)-Octadecatrienoic acid | H2O + Phosphatidylcholine <-> (9Z,12Z,15Z)-Octadecatrienoic acid + 1-Acyl-sn-glycero-3-phosphocholine | inside | 3.1.1.4 | TGME49_216680 or TGME49_261230 or TGME49_309210 | -
Dopaxanthin quinone <=> Betanidin | Dopaxanthin quinone <-> Betanidin | inside | - | - | -
(13S,14R)-1,8-Dihydroxy-13-O-acetyl-N-methylcanadine <=> 4'-O-Desmethyl-3-O-acetylpapaveroxine + H+ | (13S,14R)-1,8-Dihydroxy-13-O-acetyl-N-methylcanadine <-> H+ + 4'-O-Desmethyl-3-O-acetylpapaveroxine | inside | - | - | -
Dihydrochanoclavine-I aldehyde + H+ <=> 6,8-Dimethyl-6,7-didehydroergoline + H2O | H+ + Dihydrochanoclavine-I aldehyde <-> H2O + 6,8-Dimethyl-6,7-didehydroergoline | inside | - | - | -
meso-2,6-Diaminoheptanedioate <=> L-Lysine + CO2 | meso-2,6-Diaminoheptanedioate <-> L-Lysine + CO2 | inside | 4.1.1.20 | TGME49_278740 | -
1-(2-Carboxyphenylamino)-1-deoxy-D-ribulose 5-phosphate <=> Indoleglycerol phosphate + CO2 + H2O | 1-(2-Carboxyphenylamino)-1-deoxy-D-ribulose 5-phosphate <-> H2O + Indoleglycerol phosphate + CO2 | inside | 4.1.1.48 | TGME49_207180 | -
Caffeine + NADPH + Oxygen + H+ <=> 1,7-Dimethylxanthine + NADP+ + Formaldehyde + H2O | Oxygen + H+ + NADPH + Caffeine <-> H2O + Formaldehyde + NADP+ + 1,7-Dimethylxanthine | inside | 1.14.13.179, 1.14.14.1 | TGME49_315770 | -
Fumiquinazoline C <=> Fumiquinazoline D | Fumiquinazoline C <-> Fumiquinazoline D | inside | - | - | -
6-Hydroxyferuloyl-CoA <=> Scopoletin + CoA | 6-Hydroxyferuloyl-CoA <-> Scopoletin + CoA | inside | - | - | -
22alpha-Hydroxy-campest-4-en-3-one + NADPH + H+ <=> 22alpha-Hydroxy-5alpha-campestan-3-one + NADP+ | H+ + NADPH + 22alpha-Hydroxy-campest-4-en-3-one <-> NADP+ + 22alpha-Hydroxy-5alpha-campestan-3-one | inside | 1.3.1.22 | TGME49_304480 | -
ATP + (R)-Pantoate + beta-Alanine <=> AMP + Diphosphate + Pantothenate | (R)-Pantoate + ATP + beta-Alanine <-> Diphosphate + AMP + Pantothenate | inside | 6.3.2.1 | TGME49_265870 | -
(S)-3-Hydroxybutanoyl-CoA <=> Crotonoyl-CoA + H2O | (S)-3-Hydroxybutanoyl-CoA <-> H2O + Crotonoyl-CoA | inside | 4.2.1.17 | TGME49_242390 or TGME49_317705 | -
Glutaryl-CoA + Electron-transferring flavoprotein <=> Crotonoyl-CoA + Reduced electron-transferring flavoprotein + CO2 | Electron-transferring flavoprotein + Glutaryl-CoA <-> Crotonoyl-CoA + Reduced electron-transferring flavoprotein + CO2 | inside | 1.3.8.6 | TGME49_231900 | -
Butanoyl-CoA + FAD <=> FADH2 + Crotonoyl-CoA | FAD + Butanoyl-CoA <-> Crotonoyl-CoA + FADH2 | inside | 1.3.8.1, 1.3.8.7, 1.3.3.6 | TGME49_247500 or TGME49_315480 | -
2,3,4,5-Tetrahydrodipicolinate + NADP+ + H2O <=> (2S,4S)-4-Hydroxy-2,3,4,5-tetrahydrodipicolinate + NADPH + H+ | H2O + 2,3,4,5-Tetrahydrodipicolinate + NADP+ <-> H+ + NADPH + (2S,4S)-4-Hydroxy-2,3,4,5-tetrahydrodipicolinate | inside | 1.17.1.8 | TGME49_243680 | -
2,3,4,5-Tetrahydrodipicolinate + NAD+ + H2O <=> (2S,4S)-4-Hydroxy-2,3,4,5-tetrahydrodipicolinate + NADH + H+ | H2O + 2,3,4,5-Tetrahydrodipicolinate + NAD+ <-> H+ + NADH + (2S,4S)-4-Hydroxy-2,3,4,5-tetrahydrodipicolinate | inside | 1.17.1.8 | TGME49_243680 | -
L-Aspartate 4-semialdehyde + Pyruvate <=> (2S,4S)-4-Hydroxy-2,3,4,5-tetrahydrodipicolinate + H2O | L-Aspartate 4-semialdehyde + Pyruvate <-> H2O + (2S,4S)-4-Hydroxy-2,3,4,5-tetrahydrodipicolinate | inside | 4.3.3.7 | TGME49_242300 | -
L-Proline + NADP+ <=> (S)-1-Pyrroline-5-carboxylate + NADPH + H+ | NADP+ + L-Proline <-> H+ + NADPH + (S)-1-Pyrroline-5-carboxylate | inside | 1.5.1.2 | TGME49_236070 | -
L-Proline + NAD+ <=> (S)-1-Pyrroline-5-carboxylate + NADH + H+ | NAD+ + L-Proline <-> H+ + NADH + (S)-1-Pyrroline-5-carboxylate | inside | 1.5.1.2 | TGME49_236070 or TGME49_271610 | -
D-Mannose 6-phosphate <=> D-Mannose 1-phosphate | D-Mannose 6-phosphate <-> D-Mannose 1-phosphate | inside | 5.4.2.8 | TGME49_239710 | -
GTP + D-Mannose 1-phosphate <=> Diphosphate + GDP-mannose | GTP + D-Mannose 1-phosphate <-> Diphosphate + GDP-mannose | inside | 2.7.7.13 | TGME49_257960 | -
3alpha-Hydroxy-3,5-dihydromonacolin L acid <=> Monacolin L acid + H2O | 3alpha-Hydroxy-3,5-dihydromonacolin L acid <-> H2O + Monacolin L acid | inside | 1.14.14.124 | - | -
AMP + H2O <=> IMP + Ammonia | H2O + AMP <-> Ammonia + IMP | inside | 3.5.4.6, 3.5.4.17 | TGME49_234280 | -
IMP + NAD+ + H2O <=> Xanthosine 5'-phosphate + NADH + H+ | H2O + NAD+ + IMP <-> Xanthosine 5'-phosphate + H+ + NADH | inside | 1.1.1.205 | IMPDH [TGME49_233110] | -
Xanthosine 5'-phosphate + H2O <=> Xanthosine + Orthophosphate | H2O + Xanthosine 5'-phosphate <-> Xanthosine + Orthophosphate | inside | 3.1.3.5 | TGME49_239620 or TGME49_216810 | -
Dopamine + Betalamic acid <=> Miraxanthin-V + H2O | Dopamine + Betalamic acid <-> H2O + Miraxanthin-V | inside | - | - | -
Ethanol + NAD+ <=> Acetaldehyde + NADH + H+ | NAD+ + Ethanol <-> H+ + Acetaldehyde + NADH | inside | 1.1.1.71, 1.1.1.1 | TGME49_311780 | -
Papaveroxine <=> Narcotine hemiacetal | Papaveroxine <-> Narcotine hemiacetal | inside | - | - | -
(2E)-5-Methylhexa-2,4-dienoyl-CoA + H2O <=> 3-Hydroxy-5-methylhex-4-enoyl-CoA | H2O + (2E)-5-Methylhexa-2,4-dienoyl-CoA <-> 3-Hydroxy-5-methylhex-4-enoyl-CoA | inside | 4.2.1.17 | TGME49_242390 or TGME49_317705 | -
ATP + Sulfate <=> Diphosphate + Adenylyl sulfate | ATP + Sulfate <-> Diphosphate + Adenylyl sulfate | inside | 2.7.7.4 | TGME49_282230 | -
ATP + AMP <=> 2 ADP | AMP + ATP <-> 2 ADP | inside | 2.7.4.3 | TGME49_258640 or TGME49_224900 or TGME49_233400 or TGME49_288320 | -
2-Oxoadipate + CoA + NAD+ <=> Glutaryl-CoA + CO2 + NADH + H+ | NAD+ + 2-Oxoadipate + CoA <-> H+ + NADH + Glutaryl-CoA + CO2 | inside | 1.2.4.2, 2.3.1.61, 1.8.1.4 | PDHE3II [TGME49_206470] or PDHE3I [TGME49_305980] | -
4'-O-Desmethylpapaveroxine <=> Narcotoline hemiacetal | 4'-O-Desmethylpapaveroxine <-> Narcotoline hemiacetal | inside | - | - | -
L-Tyrosine + Betalamic acid <=> Portulacaxanthin II + H2O | L-Tyrosine + Betalamic acid <-> H2O + Portulacaxanthin II | inside | - | - | -
Protoporphyrin + Fe2+ <=> Heme + 2 H+ | Protoporphyrin + Fe2+ <-> Heme + 2 H+ | inside | 4.99.1.1 | TGME49_258650 | -
16-Epivellosimine <=> Vellosimine | 16-Epivellosimine <-> Vellosimine | inside | - | - | -
2-Phosphoglycolate + H2O <=> Glycolate + Orthophosphate | H2O + 2-Phosphoglycolate <-> Glycolate + Orthophosphate | inside | 3.1.3.18 | TGME49_289980 or TGME49_209870 | -
(E)-2-Methylbutanal oxime <=> (Z)-2-Methylbutanal oxime | (E)-2-Methylbutanal oxime <-> (Z)-2-Methylbutanal oxime | inside | 1.14.14.41 | - | -
3-alpha(S)-Strictosidine + H2O <=> Tryptamine + Secologanin | H2O + 3-alpha(S)-Strictosidine <-> Tryptamine + Secologanin | inside | 4.3.3.2 | TGME49_289580 | -
Campest-4-en-3-one + NADPH + H+ <=> 5alpha-Campestan-3-one + NADP+ | H+ + NADPH + Campest-4-en-3-one <-> NADP+ + 5alpha-Campestan-3-one | inside | 1.3.1.22 | TGME49_304480 | -
Phosphatidate + H2O <=> 1,2-Diacyl-sn-glycerol + Orthophosphate | H2O + Phosphatidate <-> 1,2-Diacyl-sn-glycerol + Orthophosphate | inside | 3.1.3.81, 3.1.3.4 | TGME49_247360 or TGME49_230690 | -
ATP + 1,2-Diacyl-sn-glycerol <=> ADP + Phosphatidate | ATP + 1,2-Diacyl-sn-glycerol <-> Phosphatidate + ADP | inside | 2.7.1.107 | TGME49_239250 or TGME49_202460 or TGME49_259830 | -
CTP + Phosphatidate <=> Diphosphate + CDP-diacylglycerol | Phosphatidate + CTP <-> Diphosphate + CDP-diacylglycerol | inside | 2.7.7.41 | TGME49_263785 or TGME49_314690 or TGME49_281980 | -
Phosphatidate + CoA <=> 1-Acyl-sn-glycerol 3-phosphate + Acyl-CoA | Phosphatidate + CoA <-> 1-Acyl-sn-glycerol 3-phosphate + Acyl-CoA | inside | 2.3.1.51 | TGME49_240860 or TGME49_297640 | -
sn-Glycerol 3-phosphate + Acyl-CoA <=> 1-Acyl-sn-glycerol 3-phosphate + CoA | sn-Glycerol 3-phosphate + Acyl-CoA <-> 1-Acyl-sn-glycerol 3-phosphate + CoA | inside | 2.3.1.15 | TGME49_270910 or TGME49_256980 | -
2,3-Epoxymenaquinone + Dithiothreitol <=> Menaquinone + Oxidized dithiothreitol + H2O | Dithiothreitol + 2,3-Epoxymenaquinone <-> H2O + Menaquinone + Oxidized dithiothreitol | inside | 1.17.4.4 | TGME49_249760 | -
Phylloquinone + Oxidized dithiothreitol + H2O <=> Vitamin K1 epoxide + Dithiothreitol | H2O + Phylloquinone + Oxidized dithiothreitol <-> Dithiothreitol + Vitamin K1 epoxide | inside | 1.17.4.4 | TGME49_249760 | -

Subsystem: Biosynthesis of secondary metabolites